# De Novo Triacylglycerol Biosynthesis TG(16:1(9Z)/20:3(8Z,11Z,14Z)/22:5(7Z,10Z,13Z,16Z,19Z)) (SMP0032906, PW033806)

Organism: Homo sapiens
Category: Metabolic

## Summary
A triglyceride (TG, triacylglycerol, TAG, or triacylglyceride) is an ester derived from glycerol and three fatty acids. Triglycerides are the main constituents of body fat in humans and other animals, as well as vegetable fat. They are also present in the blood to enable the bidirectional transference of adipose fat and blood glucose from the liver, and are a major component of human skin oils. (Wikipedia) De novo biosynthesis of triglycerides is also known as the phosphatidic acid pathway, and it is mainly associated with the liver and adipose tissue. All membrane-localized enzymes are coloured dark green in the image. First, dihydroxyacetone phosphate (or glycerone phosphate) from glycolysis is used by the cytosolic enzyme glycerol-3-phosphate dehydrogenase [NAD(+)] to synthesize sn-glycerol 3-phosphate. Second, the mitochondrial outer membrane enzyme glycerol-3-phosphate acyltransferase esterifies an acyl-group to the sn-1 position of sn-glycerol 3-phosphate to form 1-acyl-sn-glycerol 3-phosphate (lysophosphatidic acid or LPA). The next three steps are localized to the endoplasmic reticulum membrane. The enzyme 1-acyl-sn-glycerol-3-phosphate acyltransferase converts LPA into phosphatidic acid (1,2-diacyl-sn-glycerol 3-phosphate) by esterifying an acyl-group to the sn-2 position of the glycerol backbone. Next, magnesium-dependent phosphatidate phosphatase catalyzes the conversion of phosphatidic acid into diacylglycerol. Last, the enzyme diacylglycerol O-acyltransferase synthesizes triacylglycerol from diacylglycerol and a fatty acyl-CoA.

## Proteins
Glycerol-3-phosphate acyltransferase 1, mitochondrial (GPAM, Q9HCL2); Glycerol-3-phosphate dehydrogenase [NAD(+)], cytoplasmic (GPD1, P21695); 1-acyl-sn-glycerol-3-phosphate acyltransferase alpha (AGPAT1, Q99943); Diacylglycerol O-acyltransferase 1 (DGAT1, O75907); Phosphatidate phosphatase LPIN1 (LPIN1, Q14693)

## Metabolites
Clupanodonoyl-CoA; Coenzyme A; DG(16:1(9Z)/20:3(8Z,11Z,14Z)/0:0); Dihomo-gamma-Linolenoyl-CoA; Dihydroxyacetone phosphate; Glycerol 3-phosphate; Hydrogen Ion; LPA(16:1(9Z)/0:0); NAD; NADH; PA(16:1(9Z)/20:3(8Z,11Z,14Z)); Palmitoleyl-CoA; Phosphate; TG(16:1(9Z)/20:3(8Z,11Z,14Z)/22:5(7Z,10Z,13Z,16Z,19Z)); Water

## Reactions
1. NADH + Dihydroxyacetone phosphate + Hydrogen Ion => NAD + Glycerol 3-phosphate; enzyme: Glycerol-3-phosphate dehydrogenase [NAD(+)], cytoplasmic (GPD1)
2. Palmitoleyl-CoA + Glycerol 3-phosphate => Coenzyme A + LPA(16:1(9Z)/0:0); enzyme: Glycerol-3-phosphate acyltransferase 1, mitochondrial (GPAM)
3. LPA(16:1(9Z)/0:0) + Dihomo-gamma-Linolenoyl-CoA => Coenzyme A + PA(16:1(9Z)/20:3(8Z,11Z,14Z)); enzyme: 1-acyl-sn-glycerol-3-phosphate acyltransferase alpha (AGPAT1)
4. Water + PA(16:1(9Z)/20:3(8Z,11Z,14Z)) => Phosphate + DG(16:1(9Z)/20:3(8Z,11Z,14Z)/0:0); enzyme: Phosphatidate phosphatase LPIN1 (LPIN1)
5. Clupanodonoyl-CoA + DG(16:1(9Z)/20:3(8Z,11Z,14Z)/0:0) => Coenzyme A + TG(16:1(9Z)/20:3(8Z,11Z,14Z)/22:5(7Z,10Z,13Z,16Z,19Z)); enzyme: Diacylglycerol O-acyltransferase 1 (DGAT1)

## Linked pathways
Glycolysis via Dihydroxyacetone phosphate

## References
PMID 18238778, PMID 21873652, PMID 16214399, PMID 8944226, PMID 24549054, PMID 7772607, PMID 14702039, PMID 17974005